iCN718 strain model 470.1575: genome-scale metabolic model of Acinetobacter baumannii strain 470.1575
A strain model derived from iCN718 by gene presence; gene names are those of the reference strain.

The model has 1009 reactions, 888 metabolites and 682 genes. Metabolites by compartment: cytosol 767, extracellular space 119, periplasm 1, endoplasmic reticulum 1.

Subsystems (reactions, genes):
- Extracellular exchange: 119, 0
- Reactions with no subsystem: 67, 29
- Purine metabolism: 41, 26
- Pyrimidine metabolism: 27, 14
- Phenylalanine, tyrosine and tryptophan biosynthesis: 25, 27
- Glycerophospholipid metabolism: 24, 30
- Glycine, serine and threonine metabolism: 20, 36
- Urea cycle and metabolism of amino groups: 20, 24
- Porphyrin and chlorophyll metabolism: 20, 13
- Pyruvate metabolism: 19, 26
- Arginine and proline metabolism: 18, 13
- Histidine metabolism: 18, 27
- Nicotinate and nicotinamide metabolism: 18, 15
- Glycolysis/ Gluconeogenesis: 17, 28
- Tyrosine metabolism: 17, 38
- Ubiquinone biosynthesis: 16, 8
- Butanoate metabolism: 15, 38
- Valine, leucine and isoleucine biosynthesis: 14, 15
- Purine metabolism (De novo): 14, 15
- Valine, leucine and isoleucine degradation: 14, 25
- Folate biosynthesis: 14, 13
- Lipopolysaccharide biosynthesis: 13, 13
- Cysteine metabolism: 12, 10
- TCA cycle: 11, 17
- Pentose phosphate pathway: 11, 11
- Nitrogen metabolism: 11, 12
- Methionine metabolism: 11, 11
- Lysine biosynthesis: 11, 14
- Phenylalanine metabolism: 11, 28
- Tryptophan metabolism: 11, 17
- Peptidoglycan biosynthesis: 11, 9
- Vitamin B6 metabolism: 11, 7
- Pantothenate and CoA biosynthesis: 11, 10
- Propanoate metabolism: 10, 22
- Biosynthesis of steroids: 10, 7
- Riboflavin metabolism: 10, 8
- Aminosugars metabolism: 9, 7
- Glyoxylate and dicarboxylate metabolism: 9, 10
- Fatty acid metabolism: 9, 12
- Thiamine metabolism: 9, 8
- One carbon pool by folate: 9, 7
- Pyrimidine metabolism (De novo): 8, 7
- Alanine and aspartate metabolism: 8, 10
- Intracellular demand: 8, 0
- Oxidative phosphorylation: 7, 30
- Glycerolipid metabolism: 7, 9
- Glutamate metabolism: 7, 13
- Selenoamino acid metabolism: 7, 8
- Fructose and mannose metabolism: 6, 16
- Sulfur metabolism: 6, 6
- Biotin metabolism: 6, 5
- Nucleotide sugars metabolism: 5, 1
- beta-Alanine metabolism: 5, 6
- Glutathione metabolism: 5, 8
- Lysine degradation: 5, 4
- Fatty acid biosynthesis: 4, 16
- Starch and sucrose metabolism: 3, 2
- Aminophosphonate metabolism: 3, 5
- FUM transport: 3, 3
- ALA transport: 3, 1
- ARG transport: 3, 1
- ASN transport: 3, 0
- GLN transport: 3, 0
- GLU transport: 3, 6
- GLY transport: 3, 0
- PRO transport: 3, 4
- Galactose metabolism: 2, 2
- D-Glutamine and D-glutamate metabolism: 2, 4
- D-Alanine metabolism: 2, 3
- Biomass and maintenance functions: 2, 0
- MAL transport: 2, 2
- SUCC transport: 2, 1
- ASP transport: 2, 5
- CYS transport: 2, 0
- HIS transport: 2, 4
- ILE transport: 2, 1
- LEU transport: 2, 1
- LYS transport: 2, 5
- MET transport: 2, 6
- PHE transport: 2, 4
- SER transport: 2, 0
- THR transport: 2, 0
- TYR transport: 2, 3
- VAL transport: 2, 1
- Cyanoamino acid metabolism: 2, 1
- Transport, Extracellular: 2, 2
- Pentose and glucuronate interconversions: 1, 1
- Ascorbate and aldarate metabolism: 1, 3
- Inositol metabolism: 1, 2
- Taurine and hypotaurine metabolism: 1, 1
- Coenzymes and prosthetic groups: 1, 2
- IMAL transport: 1, 0
- FRU transport: 1, 0
- GLC transport: 1, 0
- GLUC transport: 1, 0
- MLT transport: 1, 0
- MNT transport: 1, 0
- NAGA transport: 1, 0
- SUC transport: 1, 0
- TRE transport: 1, 0
- 2PG transport: 1, 0
- 3PG transport: 1, 0
- AKG transport: 1, 1
- CIT transport: 1, 0
- FORMATE transport: 1, 0
- ICIT transport: 1, 0
- GLYCOLATE transport: 1, 0
- NO3 transport: 1, 4
- PI transport: 1, 1
- SLF transport: 1, 4
- DALA transport: 1, 0
- DGLU transport: 1, 0
- TRP transport: 1, 3
- DSER transport: 1, 0
- ORN transport: 1, 1
- PTRC transport: 1, 0
- SPRMD transport: 1, 0
- UREA transport: 1, 0
- CHOLINE transport: 1, 4
- ADN transport: 1, 0
- CYTD transport: 1, 0
- DA transport: 1, 0
- DC transport: 1, 0
- DG transport: 1, 0
- DT transport: 1, 0
- DU transport: 1, 0
- GSN transport: 1, 0
- URI transport: 1, 0
- CT transport: 1, 1
- XAN transport: 1, 1
- URA transport: 1, 2
- TR transport: 1, 7
- ETHA transport: 1, 0
- BETAINE transport: 1, 1
- BZ transport: 1, 0
- Glycolysis/Gluconeogensis/Butanoate metabolism: 1, 0
- Fatty acid biosynthesis             (nonanoic acid; c9:0): 1, 8
- Fatty acid biosynthesis             (decanoic acid; c10:0): 1, 8
- Fatty acid biosynthesis         (undecanoic acid; c11:0): 1, 8
- Fatty acid biosynthesis         (dodecanoic acid; c12:0): 1, 8
- Fatty acid biosynthesis           (tridecanoic acid; c13:0): 1, 8
- Fatty acid biosynthesis       (tetradecanoic acid; c14:0): 1, 8
- Fatty acid biosynthesis     (pentadecanoic acid; c15:0): 1, 8
- Fatty acid biosynthesis     (pentadecenoic acid; c15:1): 1, 8
- Fatty acid biosynthesis      (hexadecanoic acid; c16:0): 1, 8
- Fatty acid biosynthesis      (hexadecenoic acid; c16:1): 1, 8
- Fatty acid biosynthesis     (heptadecanoic acid; c17:0): 1, 8
- Fatty acid biosynthesis     (heptadecenoic acid; c17:1): 1, 8
- Fatty acid biosynthesis      (octadecanoic acid; c18:0): 1, 8
- Fatty acid biosynthesis      (octadecenoic acid; c18:1): 1, 8
- Fatty acid biosynthesis     (nonadecanoic acid; c19:0): 1, 8
- Fatty acid biosynthesis     (nonadecenoic acid; c19:1): 1, 8
- Fatty acid biosynthesis          (eicosanoic acid; c20:0): 1, 8
- Fatty acid metabolism           (decanoic acid; c10:0): 1, 22
- Fatty acid metabolism           (dodecanoic acid; c12:0): 1, 22
- Fatty acid metabolism        (tetradecanoic acid; c14:0): 1, 22
- Fatty acid metabolism      (pentadecanoic acid; c15:0): 1, 22
- Fatty acid metabolism       (hexadecanoic acid; c16:0): 1, 22
- Fatty acid metabolism       (hexadecenoic acid; c16:1): 1, 22
- Fatty acid metabolism       (heptadecanoic acid; c17:0): 1, 22
- Fatty acid metabolism       (heptadecenoic acid; c17:1): 1, 22
- Fatty acid metabolism        (octadecanoic acid; c18:0): 1, 22
- Fatty acid metabolism        (octadecenoic acid; c18:1): 1, 22
- Intracellular source/sink: 1, 0

Biomass reaction BIOMASS__3: 46 ATP C10H12N5O13P3 + 0.03 Cav c + 0.02 Lipids c + 0.005 Lps c + 0.027 Peptido + 0.04 Phospholipid c + 0.6 protein + 0.19 RNA c => 46 ADP C10H12N5O10P2 + Biomass: total + 46 Phosphate